# Cyanoamino acid metabolism - Xylella fastidiosa M23
KEGG pathway xfn00460
Organism: Xylella fastidiosa M23 (Prokaryotes > Bacteria > other Gammaproteobacteria > Xylella)
Projected from a reference pathway through KEGG orthologs, so not all of it need apply to this organism.
Class: Metabolism > Metabolism of other amino acids

## Reactions
* L-Asparagine => L-Aspartate. L-Asparagine + H2O <=> L-Aspartate + Ammonia (R00485, EC 3.5.1.1). Catalysed by L-asparaginase: XfasM23_0383.
* 3-Cyano-L-alanine => gamma-Glutamyl-beta-cyanoalanine. 3-Cyano-L-alanine + L-Glutamate <=> gamma-Glutamyl-beta-cyanoalanine + H2O (R03970, EC 2.3.2.2). Catalysed by gamma-glutamyltranspeptidase / glutathione hydrolase: XfasM23_0271.
* 3-Aminopropiononitrile => gamma-Glutamyl-beta-aminopropiononitrile. 3-Aminopropiononitrile + L-Glutamate <=> gamma-Glutamyl-beta-aminopropiononitrile + H2O (R03971, EC 2.3.2.2). Catalysed by gamma-glutamyltranspeptidase / glutathione hydrolase: XfasM23_0271.
* Dhurrin => (S)-4-Hydroxymandelonitrile. Dhurrin + H2O <=> (S)-4-Hydroxymandelonitrile + beta-D-Glucose (R10035, EC 3.2.1.21). Catalysed by beta-glucosidase: XfasM23_1732, XfasM23_1929.
* Glycine <=> L-Serine. 5,10-Methylenetetrahydrofolate + Glycine + H2O <=> Tetrahydrofolate + L-Serine (R00945, EC 2.1.2.1). Catalysed by glycine hydroxymethyltransferase: XfasM23_1851.
* Prunasin => Mandelonitrile. Prunasin + H2O <=> Mandelonitrile + D-Glucose (R02558, EC 3.2.1.21). Catalysed by beta-glucosidase: XfasM23_1732, XfasM23_1929.
* Amygdalin => Prunasin. Prunasin + D-Glucose <=> Amygdalin + H2O (R02985, EC 3.2.1.21). Catalysed by beta-glucosidase: XfasM23_1732, XfasM23_1929.
* Lotaustralin => (2R)-2-Hydroxy-2-methylbutanenitrile. Lotaustralin + H2O <=> (2R)-2-Hydroxy-2-methylbutanenitrile + beta-D-Glucose (R10039, EC 3.2.1.21). Catalysed by beta-glucosidase: XfasM23_1732, XfasM23_1929.
* Linamarin => Acetone cyanohydrin. Linamarin + H2O <=> Acetone cyanohydrin + beta-D-Glucose (R10040, EC 3.2.1.21). Catalysed by beta-glucosidase: XfasM23_1732, XfasM23_1929.
